AGORA 1.03 Eubacterium rectale ATCC 33656: Propanoate metabolism
Organism: Eubacterium rectale ATCC 33656
4 reactions and 5 genes.

reaction | equation | compartment | EC | gene rule | PMID
AACOAT: Acetoacetyl Coenzyme A:Acetate Coa-Transferase | acetoacetate + ATP + CoA → Acetoacetyl-CoA + AMP + Diphosphate | cytosol | 6.2.1.16 | 515619.16.peg.2433 or 515619.16.peg.929 | -
OBTFL: 2-Oxobutanoate formate lyase | 2-Oxobutanoate + CoA → Formate + Propanoyl-CoA | cytosol | 2.3.1, 2.3.1.54 | 515619.16.peg.425 | -
PTA2: Phosphate acetyltransferase | phosphate + Propanoyl-CoA → CoA + Propanoyl phosphate | cytosol | 2.3.1.222, 2.3.1.8 | 515619.16.peg.1302 | -
PPAKr: Propionate kinase | ADP + Propanoyl phosphate ⇌ ATP + propionate | cytosol | 2.7.2.15 | 515619.16.peg.1351 | -

Genes: 515619.16.peg.2433, 515619.16.peg.929, 515619.16.peg.425, 515619.16.peg.1351, 515619.16.peg.1302